kegg:Pentose phosphate pathway in Pseudomonas putida KT2440
Subsystem of Pseudomonas putida KT2440 (brsynth/rptools), a genome-scale metabolic model of Pseudomonas putida KT2440. It holds 10 reactions and 10 genes.

1. R1C7AD678, EC 2.7.1.13
   ATP + 2-dehydro-D-gluconate -> H(+) + 6-phospho-2-dehydro-D-gluconate + ADP  (cytoplasm)
   Genes: Q88HH9_PSEPK

2. RDF69E6AA, EC 1.1.1.43
   H(+) + 6-phospho-2-dehydro-D-gluconate + NADPH <-> 6-phospho-D-gluconate + NADP(+)  (cytoplasm)
   Genes: Q88HI1_PSEPK

3. R2AC56194, EC 4.2.1.12
   6-phospho-D-gluconate -> H2O + 2-dehydro-3-deoxy-6-phospho-D-gluconate  (cytoplasm)
   Genes: Q88P43_PSEPK

4. R6BE75EA, EC 4.1.2.14, 4.1.2.55
   2-dehydro-3-deoxy-6-phospho-D-gluconate -> pyruvate + D-glyceraldehyde 3-phosphate  (cytoplasm)
   Genes: Q88P29_PSEPK

5. RE3198A0B, EC 1.1.1.351, 1.1.1.44
   6-phospho-D-gluconate + NADP(+) -> CO2 + D-ribulose 5-phosphate + NADPH  (cytoplasm)
   Genes: Q88FP6_PSEPK

6. R243773E7, EC 5.1.3.1
   D-ribulose 5-phosphate <-> D-xylulose 5-phosphate  (cytoplasm)
   Genes: Q88QS3_PSEPK

7. RD7AE4A96, EC 1.1.1.363, 1.1.1.49
   NADP(+) + beta-D-glucose 6-phosphate -> H(+) + 6-phospho-D-glucono-1,5-lactone + NADPH  (cytoplasm)
   Genes: Q88P31_PSEPK

8. R3BABACC5, EC 3.1.1.31
   H2O + 6-phospho-D-glucono-1,5-lactone -> H(+) + 6-phospho-D-gluconate  (cytoplasm)
   Genes: Q88P30_PSEPK

9. R2778040D, EC 2.7.4.23
   ATP + alpha-D-ribose 1,5-bisphosphate -> ADP + 5-phospho-alpha-D-ribose 1-diphosphate  (cytoplasm)
   Genes: Q88EJ3_PSEPK

10. RB17E351B, EC 2.7.1.12
   ATP + D-gluconate -> H(+) + 6-phospho-D-gluconate + ADP  (cytoplasm)
   Genes: Q88HE4_PSEPK